Vitamin B2 metabolism in Streptococcus pneumoniae EU NP04
Subsystem of AGORA2 Streptococcus pneumoniae EU NP04, a genome-scale metabolic model of Streptococcus pneumoniae EU NP04, version 2.01. It holds 11 reactions and 9 genes.

1. 3,4-Dihydroxy-2-butanone-4-phosphate synthase, EC 4.1.99.12
   D-ribulose 5-phosphate(2-) => 3,4-dihydroxy-2-butanone 4-phosphate + Formate + H+  (cytosol)
   Genes: 760880.3.269_6.peg

2. riboflavin synthase, EC 2.5.1.9
   4-(1-D-Ribitylamino)-5-aminouracil + 3,4-dihydroxy-2-butanone 4-phosphate => 6,7-Dimethyl-8-(1-D-ribityl)lumazine + 2 H2O + phosphate  (cytosol)
   Genes: 760880.3.268_8.peg

3. riboflavin synthase, EC 2.5.1.9
   2 6,7-Dimethyl-8-(1-D-ribityl)lumazine => 4-(1-D-Ribitylamino)-5-aminouracil + Riboflavin  (cytosol)
   Genes: 760880.3.270_10.peg

4. Riboflavin Kinase, EC 2.7.1.26
   ATP + Riboflavin => ADP + FMN + H+  (cytosol)
   Genes: 760880.3.1173_19_17.peg

5. FMN Adenylyltransferase, EC 2.7.7.2
   ATP + FMN + H+ => FAD + Diphosphate  (cytosol)
   Genes: 760880.3.1173_19_17.peg

6. diaminohydroxyphosphoribosylaminopryrimidine deaminase (25drapp), EC 3.5.4.26
   2,5-Diamino-6-(ribosylamino)-4-(3H)-pyrimidinone 5-phosphate + H2O + H+ => 5-Amino-6-(5-phosphoribosylamino)uracil + Ammonium  (cytosol)
   Genes: 760880.3.271_2_5.peg

7. 5-amino-6-(5-phosphoribosylamino)uracil reductase, EC 1.1.1.193
   5-Amino-6-(5-phosphoribosylamino)uracil + H+ + NADPH => 5-Amino-6-(5-phosphoribitylamino)uracil + NADP+  (cytosol)
   Genes: 760880.3.271_2_5.peg

8. Ferroxidase, EC 1.16.3.1
   4 Fe2+ + 4 H+ + O2 => 4 Fe3+ + 2 H2O  (cytosol)
   Genes: CN48_RS10960

9. GTP cyclohydrolase II, EC 3.5.4.25
   GTP + 3 H2O => 2,5-Diamino-6-hydroxy-4-(5-phosphoribosylamino)-pyrimidine + Formate + 2 H+ + Diphosphate  (cytosol)
   Genes: 760880.3.269_6.peg

10. diaminohydroxyphosphoribosylaminopyrimidine deaminase, EC 3.5.4.26
   2,5-Diamino-6-hydroxy-4-(5-phosphoribosylamino)-pyrimidine + H2O + H+ => 5-Amino-6-(5-phosphoribosylamino)uracil + Ammonium  (cytosol)
   Genes: CN48_RS04660 and CN48_RS04660

11. GTP diphosphokinase, EC 2.7.6.5
   ATP + GTP => AMP + Guanosine 3-diphosphate 5-triphosphate + H+  (cytosol)
   Genes: CN48_RS11240 or CN48_RS08875